AGORA2 Lachnospiraceae bacterium 3 1 46FAA: genome-scale metabolic model of Lachnospiraceae bacterium 3 1 46FAA (version 2.01)
AGORA2 reconstructs the metabolism of human-associated microbes: drafts from KBase/ModelSEED refined with the DEMETER pipeline (Heinken et al. 2023, PMID 36658342).

The model has 936 reactions, 872 metabolites and 560 genes. Metabolites by compartment: cytoplasm 768, extracellular 104.
Reactions are grouped by the subsystem they have in other AGORA2 strains.

Subsystems (reactions, genes):
- Glycerophospholipid metabolism: 155, 14
- Exchange/demand reaction: 114, 114
- Transport, extracellular: 107, 66
- Fatty acid synthesis: 76, 5
- Nucleotide interconversion: 37, 23
- Cell wall biosynthesis: 29, 18
- Glycolysis/gluconeogenesis: 27, 30
- Vitamin B12 metabolism: 22, 12
- Folate metabolism: 20, 15
- Valine, leucine, and isoleucine metabolism: 19, 11
- Pyruvate metabolism: 19, 20
- Peptide metabolism: 18, 2
- Methionine and cysteine metabolism: 14, 13
- Terpenoid backbone biosynthesis: 14, 9
- Ubiquinone and other terpenoid-quinone biosynthesis: 13, 0
- NAD metabolism: 13, 8
- Pentose phosphate pathway: 13, 16
- Arginine and proline metabolism: 12, 13
- Aminosugar metabolism: 12, 15
- Pyrimidine synthesis: 12, 21
- Purine synthesis: 11, 10
- CoA synthesis: 10, 8
- Histidine metabolism: 10, 10
- Phenylalanine metabolism: 10, 12
- Vitamin B2 metabolism: 9, 9
- Glycine, serine, alanine, and threonine metabolism: 9, 10
- Purine catabolism: 8, 5
- Starch and sucrose metabolism: 8, 7
- Tryptophan metabolism: 8, 7
- Pyrimidine catabolism: 8, 6
- Vitamin B6 metabolism: 7, 4
- Alanine and aspartate metabolism: 7, 12
- Lysine metabolism: 5, 4
- Urea cycle: 5, 4
- Citric acid cycle: 5, 4
- Galactose metabolism: 5, 8
- Glutamate metabolism: 5, 8
- Respiration: 4, 9
- Cholesterol metabolism: 4, 3
- Bile acid metabolism: 4, 1
- Unassigned: 4, 4
- Glyoxylate and dicarboxylate metabolism: 4, 6
- Heme synthesis: 3, 3
- Fructose and mannose metabolism: 3, 3
- Plant polysaccharide degradation: 3, 2
- Nucleotide salvage pathway: 3, 2
- Propanoate metabolism: 3, 3
- Tyrosine metabolism: 3, 6
- Thiamine metabolism: 3, 5
- Fatty acid oxidation: 2, 3
- Glutathione metabolism: 2, 2
- Drug metabolism: 2, 2
- Aminobenzoate degradation: 1, 1
- Beta-alanine metabolism: 1, 1
- Biotin metabolism: 1, 3
- Heparan sulfate degradation: 1, 2
- tRNA Charging: 1, 1
- Tetrahydrobiopterin metabolism: 1, 1
- Miscellaneous: 1, 0
- Squalene and cholesterol synthesis: 1, 1
- Oxidative phosphorylation: 1, 2
- Selenoamino acid metabolism: 1, 1
- ROS detoxification: 1, 1
- Sulfur metabolism: 1, 2
- Reactions with no subsystem: 1, 0